A KEGG organism pathway
Organism: Wolbachia endosymbiont of Corcyra cephalonica (Prokaryotes > Bacteria > Alphaproteobacteria > Wolbachia)
Genes are placed on KEGG's reference pathway by orthology. The organism may not use every step.

Genes:
  dnaQ (LOK48_05490): DNA polymerase III subunit epsilon [K02342; EC 2.7.7.7]
  dnaE (LOK48_04235): DNA polymerase III subunit alpha [K02337; EC 2.7.7.7]
  dnaX (LOK48_02990): DNA polymerase III subunit gamma/tau [K02343; EC 2.7.7.7]
  LOK48_00620: DNA polymerase III subunit delta' [K02341; EC 2.7.7.7]
  LOK48_00790: DNA polymerase III subunit delta [K02340; EC 2.7.7.7]
  dnaN (LOK48_02965): DNA polymerase III subunit beta [K02338; EC 2.7.7.7]
  LOK48_00600: replicative DNA helicase [K02314; EC 5.6.2.3]
  dnaG (LOK48_00845): DNA primase [K02316; EC 2.7.7.101]
  ssb (LOK48_03590): single-stranded DNA-binding protein [K03111]
  rnhA (LOK48_00240): ribonuclease HI [K03469; EC 3.1.26.4]
  LOK48_05080: ribonuclease HII [K03470; EC 3.1.26.4]
  ligA (LOK48_06040): NAD-dependent DNA ligase LigA [K01972; EC 6.5.1.2]

Name of this pathway: DNA replication - Wolbachia endosymbiont of Corcyra cephalonica
KEGG pathway wee03030
Class: Genetic Information Processing > Replication and repair

A complex network of interacting proteins and enzymes is required for DNA replication. Generally, DNA replication follows a multistep enzymatic pathway. At the DNA replication fork, a DNA helicase (DnaB or MCM complex) precedes the DNA synthetic machinery and unwinds the duplex parental DNA in cooperation with the SSB or RPA. On the leading strand, replication occurs continuously in a 5 to 3 direction, whereas on the lagging strand, DNA replication occurs discontinuously by synthesis and joining of short Okazaki fragments. In prokaryotes, the leading strand replication apparatus consists of a DNA polymerase (pol III core), a sliding clamp (beta), and a clamp loader (gamma delta complex). The DNA primase (DnaG) is needed to form RNA primers. Normally, during replication of the lagging-strand DNA template, an RNA primer is removed either by an RNase H or by the 5 to 3 exonuclease activity of DNA pol I, and the DNA ligase joins the Okazaki fragments. In eukaryotes, three DNA polymerases (alpha, delta, and epsilon) have been identified. DNA primase forms a permanent complex with DNA polymerase alpha. PCNA and RFC function as a clamp and a clamp loader. FEN 1 and RNase H1 remove the RNA from the Okazaki fragments and DNA ligase I joins the DNA.
